Arachidonic acid metabolism in Helicobacter pylori Shi417
Subsystem of Path2Models BMID000000142605, a genome-scale metabolic model of Helicobacter pylori Shi417. It holds 2 reactions and 2 genes.
The model assigns no subsystems; reactions are grouped by the KEGG pathway of their KEGG reaction, so a group may be only a fragment of its pathway. Arrows are two-way because the pipeline did not curate directions.

1. Phosphatidylcholine 2-acylhydrolase (MNXR48431_i), EC 3.1.1.4
   arachidonate + 1-acylglycerophosphocholine <-> a 1,2-diacyl-sn-glycero-3-phosphocholine + H2O  (intracellular)
   Genes: HPSH417_02380
   KEGG R01317

2. (5-Glutamyl)-peptide:amino-acid 5-glutamyltransferase (MNXR59551_i), EC 2.3.2.2
   H(+) + an L-amino acid + leukotriene C4 <-> 5-L-glutamyl amino acid + leukotriene D4  (intracellular)
   Genes: HPSH417_05300
   KEGG R03867

Genes: HPSH417_02380, HPSH417_05300